N-glycan biosynthesis in an organism or community that the file does not name
Subsystem of new_model_v2 (LewisLabUCSD/celegans_reconciliation), a genome-scale metabolic model of an organism or community that the file does not name. It holds 47 reactions and 30 genes.

1. mannosyl-oligosaccharide glucosidase, EC 3.2.1.106
   H2O + (alpha-D-Glucosyl)3-(alpha-D-mannosyl)8-beta-D-mannosyl-diacetylchitobiosyl-L-asparagine (protein) => glc2Man9GlcNac2Asn + Beta-D-glucose  (mitochondrion)
   Genes: F13H10.4
   Note: proteins: MONOMER909-1970

2. mannosyl-oligosaccharide glucosidase, EC 3.2.1.106
   H2O + (alpha-D-Glucosyl)3-(alpha-D-mannosyl)8-beta-D-mannosyl-diacetylchitobiosyl-L-asparagine (protein) => glc2Man9GlcNac2Asn + Beta-D-glucose  (nucleus)
   Genes: F13H10.4
   Note: proteins: MONOMER909-1970

3. RXN909_313_c, EC 2.4.1.143
   UDP-N-acetyl-D-glucosamine + MGn => H+ + UDP + GnGn  (cytosol)
   Genes: C03E10.4
   Note: proteins: C03E10.4

4. chitobiosyldiphosphodolichol β-mannosyltransferase, EC 2.4.1.142
   GDP-D-mannose + N,N'-Diacetylchitobiosyldiphosphodolichol => H+ + GDP + mannosyl-(N-acetylglucosaminyl)2-diphosphodolichol  (mitochondrion)
   Genes: T26A5.4
   Note: proteins: T26A5.4

5. GDP-Man:Man1GlcNAc2-PP-Dol α-1,3-mannosyltransferase, EC 2.4.1.132
   GDP-D-mannose + mannosyl-(N-acetylglucosaminyl)2-diphosphodolichol => H+ + GDP + (mannosyl)2-(N-acetylglucosaminyl)2-diphosphodolichol  (mitochondrion)
   Genes: F09E5.2
   Note: proteins: F09E5.2

6. GDP-Man:Man2GlcNAc2-PP-Dol α-1,6-mannosyltransferase, EC 2.4.1.257
   GDP-D-mannose + (mannosyl)2-(N-acetylglucosaminyl)2-diphosphodolichol => H+ + GDP + (mannosyl)3-(N-acetylglucosaminyl)2-diphosphodolichol  (mitochondrion)
   Genes: F09E5.2
   Note: proteins: F09E5.2

7. RXN909_291_n, EC 2.3.1.101
   man5 + UDP-N-acetyl-D-glucosamine => man5Gn + H+ + UDP  (nucleus)
   Genes: M01F1.1
   Note: proteins: M01F1.1

8. dolichyl-phosphate β-D-mannosyltransferase, EC 2.4.1.83
   GDP-D-mannose + Dolichol phosphate => GDP + Dolichyl phosphate D-mannose  (nucleus)
   Genes: Y66H1A.2
   Note: proteins: Y66H1A.2

9. Glycolipid 3-α-mannosyltransferase, EC 2.4.1.132
   GDP-D-mannose + lipid-linked oligosaccharide => Man(2)GlcNAc(2)-PP-Dol + lipid-linked -alpha(1 -3)-D-mannosyl-D-mannose-oligosaccharide  (mitochondrion)
   Genes: F09E5.2
   Note: proteins: F09E5.2

10. RXN3O_378_m, EC 2.4.1.-
   GDP-D-mannose + Man(2)GlcNAc(2)-PP-Dol => GDP + Man(3)GlcNAc(2)-PP-Dol  (mitochondrion)
   Genes: F09E5.2
   Note: proteins: F09E5.2

11. Glycolipid 3-α-mannosyltransferase, EC 2.4.1.132
   GDP-D-mannose + lipid-linked oligosaccharide => Man(2)GlcNAc(2)-PP-Dol + lipid-linked -alpha(1 -3)-D-mannosyl-D-mannose-oligosaccharide  (cytosol)
   Genes: F09E5.2
   Note: proteins: F09E5.2

12. RXN3O_378_c, EC 2.4.1.-
   GDP-D-mannose + Man(2)GlcNAc(2)-PP-Dol => GDP + Man(3)GlcNAc(2)-PP-Dol  (cytosol)
   Genes: F09E5.2
   Note: proteins: F09E5.2

13. RXN3O_379_c, EC 2.4.1.-
   GDP-D-mannose + Man(3)GlcNAc(2)-PP-Dol => GDP + Man(4)GlcNAc(2)-PP-Dol  (cytosol)
   Genes: B0361.8
   Note: proteins: B0361.8

14. Glycolipid 2-α-mannosyltransferase, EC 2.4.1.131
   GDP-D-mannose + Man(4)GlcNAc(2)-PP-Dol => GDP + Man(5)GlcNAc(2)-PP-Dol  (cytosol)
   Genes: B0361.8
   Note: proteins: B0361.8

15. RXN3O_291_c, EC 2.4.1.130
   Dolichyl phosphate D-mannose + Man(5)GlcNAc(2)-PP-Dol => Dolichol phosphate + Man(6)GlcNAc(2)-PP-Dol  (cytosol)
   Genes: K09E4.2
   Note: proteins: K09E4.2

16. RXN3O_3_c, EC 2.4.1.130
   Dolichyl phosphate D-mannose + Man(6)GlcNAc(2)-PP-Dol => Dolichol phosphate + Man(7)GlcNAc(2)-PP-Dol  (cytosol)
   Genes: C14A4.3
   Note: proteins: C14A4.3

17. RXN3O_11_c, EC 2.4.1.130
   Dolichyl phosphate D-mannose + Man(7)GlcNAc(2)-PP-Dol => Dolichol phosphate + Man(8)GlcNAc(2)-PP-Dol  (cytosol)
   Genes: ZC513.5
   Note: proteins: ZC513.5

18. dolichyl-phosphate β-glucosyltransferase, EC 2.4.1.117
   Dolichol phosphate + UDPglucose => UDP + dolichyl -beta-D-glucosyl phosphate  (cytosol)
   Genes: H43I07.3
   Note: proteins: H43I07.3

19. RXN3O_413_c, EC 2.4.1.-
   Glc(2)Man(9)GlcNac(2)-PP-Dol + dolichyl -beta-D-glucosyl phosphate => Dolichol phosphate + Glc(3)Man(9)GlcNAc(2)-PP-Dol  (cytosol)
   Genes: T24D1.4
   Note: proteins: T24D1.4

20. Dolichyl-diphosphooligosaccharide--protein glycosyltransferase, EC 2.4.99.18
   Glc(3)Man(9)GlcNAc(2)-PP-Dol + [protein]-L-asparagine <=> H+ + Dolichol phosphate + (alpha-D-Glucosyl)3-(alpha-D-mannosyl)8-beta-D-mannosyl-diacetylchitobiosyl-L-asparagine (protein)  (cytosol)
   Genes: (T12A2.2) or (T22D1.4 and T09A5.11 and F57B10.10 and ZK686.3)
   Note: proteins: T12A2.2, T22D1.4, T09A5.11, MONOMER909-2, ZK686.3

21. dolichyl-phosphate β-D-mannosyltransferase, EC 2.4.1.83
   Dolichol phosphate + GDP-D-mannose => GDP + Dolichyl phosphate D-mannose  (cytosol)
   Genes: (F28D1.11) or (Y66H1A.2)
   Note: proteins: F28D1.11, Y66H1A.2

22. RXN3O_259_c, EC 2.4.1.130
   Dolichyl phosphate D-mannose + Man(8)GlcNAc(2)-PP-Dol => Dolichol phosphate + Man(9)GlcNAc(2)-PP-Dol  (cytosol)
   Genes: C14A4.3
   Note: proteins: C14A4.3

23. RXN3O_411_c, EC 2.4.1.-
   Man(9)GlcNAc(2)-PP-Dol + dolichyl -beta-D-glucosyl phosphate => Dolichol phosphate + Glc(1)Man(9)GlcNAc(2)-PP-Dol  (cytosol)
   Genes: C08B11.8
   Note: proteins: C08B11.8

24. RXN3O_412_c, EC 2.4.1.-
   Glc(1)Man(9)GlcNAc(2)-PP-Dol + dolichyl -beta-D-glucosyl phosphate => Dolichol phosphate + Glc(2)Man(9)GlcNac(2)-PP-Dol  (cytosol)
   Genes: C08H9.3
   Note: proteins: MONOMER909-3448

25. UDP-N-acetylglucosamine—dolichyl-phosphate                        N-acetylglucosaminephosphotransferase, EC 2.7.8.15
   Dolichol phosphate + UDP-N-acetyl-D-glucosamine => UMP + N-Acetyl-D-glucosaminyldiphosphodolichol  (cytosol)
   Genes: Y60A3A.14
   Note: proteins: Y60A3A.14

26. N-acetylglucosaminyldiphosphodolichol                        N-acetylglucosaminyltransferase, EC 2.4.1.141
   UDP-N-acetyl-D-glucosamine + N-Acetyl-D-glucosaminyldiphosphodolichol => H+ + UDP + N,N-Diacetylchitobiosyldiphosphodolichol  (cytosol)
   Genes: hpo-17
   Note: proteins: R10D12.12

27. chitobiosyldiphosphodolichol β-mannosyltransferase, EC 2.4.1.142
   N,N-Diacetylchitobiosyldiphosphodolichol + GDP-D-mannose => H+ + GDP + mannosyl-(N-acetylglucosaminyl)2-diphosphodolichol  (cytosol)
   Genes: T26A5.4
   Note: proteins: T26A5.4

28. GDP-Man:Man1GlcNAc2-PP-Dol α-1,3-mannosyltransferase, EC 2.4.1.132
   GDP-D-mannose + mannosyl-(N-acetylglucosaminyl)2-diphosphodolichol => H+ + GDP + (mannosyl)2-(N-acetylglucosaminyl)2-diphosphodolichol  (cytosol)
   Genes: F09E5.2
   Note: proteins: F09E5.2

29. GDP-Man:Man2GlcNAc2-PP-Dol α-1,6-mannosyltransferase, EC 2.4.1.257
   GDP-D-mannose + (mannosyl)2-(N-acetylglucosaminyl)2-diphosphodolichol => H+ + GDP + (mannosyl)3-(N-acetylglucosaminyl)2-diphosphodolichol  (cytosol)
   Genes: F09E5.2
   Note: proteins: F09E5.2

30. GDP-Man:Man3GlcNAc2-PP-Dol α-1,2-mannosyltransferase, EC 2.4.1.131
   GDP-D-mannose + (mannosyl)3-(N-acetylglucosaminyl)2-diphosphodolichol => 2 H+ + 2 GDP + (mannosyl)5-(N-acetylglucosaminyl)2-diphosphodolichol  (cytosol)
   Genes: B0361.8
   Note: proteins: B0361.8

31. Dol-P-Man:Man5GlcNAc2                       -PP-Dol α-1,3-mannosyltransferase, EC 2.4.1.258
   Dolichyl phosphate D-mannose + (mannosyl)5-(N-acetylglucosaminyl)2-diphosphodolichol => H+ + Dolichol phosphate + (mannosyl)6-(N-acetylglucosaminyl)2-diphosphodolichol  (cytosol)

32. Dol-P-Man:Man6GlcNAc2                       -PP-Dol α-1,2-mannosyltransferase, EC 2.4.1.259
   Dolichyl phosphate D-mannose + (mannosyl)6-(N-acetylglucosaminyl)2-diphosphodolichol => H+ + Dolichol phosphate + (mannosyl)7-(N-acetylglucosaminyl)2-diphosphodolichol  (cytosol)
   Genes: C14A4.3
   Note: proteins: C14A4.3

33. Dol-P-Man:Man7GlcNAc2                       -PP-Dol α-1,6-mannosyltransferase, EC 2.4.1.260
   Dolichyl phosphate D-mannose + (mannosyl)7-(N-acetylglucosaminyl)2-diphosphodolichol => H+ + Dolichol phosphate + (mannosyl)8-(N-acetylglucosaminyl)2-diphosphodolichol  (cytosol)
   Genes: ZC513.5
   Note: proteins: ZC513.5

34. Dol-P-Man:Man8GlcNAc2                       -PP-Dol α-1,2-mannosyltransferase, EC 2.4.1.261
   Dolichyl phosphate D-mannose + (mannosyl)8-(N-acetylglucosaminyl)2-diphosphodolichol => H+ + Dolichol phosphate + (mannosyl)9-(N-acetylglucosaminyl)2-diphosphodolichol  (cytosol)
   Genes: C14A4.3
   Note: proteins: C14A4.3

35. Dol-P-Glc:Man9GlcNAc2                       -PP-Dol α-1,3-glucosyltransferase, EC 2.4.1.267
   (mannosyl)9-(N-acetylglucosaminyl)2-diphosphodolichol + dolichyl -beta-D-glucosyl phosphate => H+ + Dolichol phosphate + glucosyl-(mannosyl)9-(N-acetylglucosaminyl)2-diphosphodolichol  (cytosol)
   Genes: C08B11.8
   Note: proteins: C08B11.8

36. Dol-P-Glc:Glc1Man9GlcNAc2-PP-Dol                        α-1,3-glucosyltransferase, EC 2.4.1.265
   glucosyl-(mannosyl)9-(N-acetylglucosaminyl)2-diphosphodolichol + dolichyl -beta-D-glucosyl phosphate => H+ + Dolichol phosphate + (glucosyl)2(mannosyl)9-(N-acetylglucosaminyl)2-diphosphodolichol  (cytosol)

37. Dol-P-Glc:Glc2Man9GlcNAc2-PP-Dolα-1,2-glucosyltransferase, EC 2.4.1.256
   dolichyl -beta-D-glucosyl phosphate + (glucosyl)2(mannosyl)9-(N-acetylglucosaminyl)2-diphosphodolichol => H+ + Dolichol phosphate + oligosaccharide-diphosphodolichol  (cytosol)

38. RXN909_341_c, EC 2.4.1.-
   GDP-D-mannose + mannosyl-(N-acetylglucosaminyl)2-diphosphodolichol => GDP + Man(2)GlcNAc(2)-PP-Dol  (cytosol)

39. mannosyl-oligosaccharide glucosidase, EC 3.2.1.106
   H2O + (alpha-D-Glucosyl)3-(alpha-D-mannosyl)8-beta-D-mannosyl-diacetylchitobiosyl-L-asparagine (protein) => D-Glucose + glc2Man9GlcNac2Asn  (cytosol)
   Genes: F13H10.4
   Note: proteins: MONOMER909-1970

40. RXN909_282_c, EC 3.2.1.84
   H2O + glc2Man9GlcNac2Asn => D-Glucose + glc1Man9GlcNac2Asn  (cytosol)
   Genes: (F40F9.6) or (F52D1.1)
   Note: proteins: MONOMER909-1374, F52D1.1

41. RXN909_281_c, EC 3.2.1.84
   H2O + glc1Man9GlcNac2Asn => D-Glucose + man9GlcNac2Asn  (cytosol)
   Genes: (F52D1.1) or (F40F9.6)
   Note: proteins: F52D1.1, MONOMER909-1374

42. RXN909_283_c, EC 3.2.1.113
   H2O + man9GlcNac2Asn => D-Mannose + man8GlcNac2Asn  (cytosol)
   Genes: (T03G11.4) or (ZC410.3) or (D2030.1)
   Note: proteins: T03G11.4, ZC410.3, D2030.1

43. RXN909_284_c, EC 3.2.1.113
   H2O + man8GlcNac2Asn => D-Mannose + man7GlcNac2Asn  (cytosol)
   Genes: (T03G11.4) or (ZC410.3) or (D2030.1)
   Note: proteins: T03G11.4, ZC410.3, D2030.1

44. RXN909_285_c, EC 3.2.1.113
   H2O + man7GlcNac2Asn => D-Mannose + man6GlcNac2Asn  (cytosol)
   Genes: (T03G11.4) or (ZC410.3) or (D2030.1)
   Note: proteins: T03G11.4, ZC410.3, D2030.1

45. RXN909_286_c, EC 3.2.1.113
   H2O + man6GlcNac2Asn => D-Mannose + man5  (cytosol)

46. mannosyl-oligosaccharide 1,3-1,6-α-mannosidase, EC 3.2.1.114
   2 H2O + man5 => 2 D-Mannose + MM  (cytosol)
   Genes: F58H1.1
   Note: proteins: MONOMER909-1268

47. RXN909_291_c, EC 2.3.1.101
   UDP-N-acetyl-D-glucosamine + man5 => H+ + UDP + man5Gn  (cytosol)
   Genes: (M01F1.1) or (F48E3.1) or (B0416.6)
   Note: proteins: M01F1.1, F48E3.1, B0416.6

Genes: ZC513.5, C14A4.3, T24D1.4, F58H1.1, F13H10.4, hpo-17, T03G11.4, ZC410.3, D2030.1, H43I07.3, C03E10.4, T26A5.4, B0361.8, M01F1.1, F48E3.1, B0416.6, F09E5.2, F40F9.6, F52D1.1, C08H9.3, Y66H1A.2, F28D1.11, Y60A3A.14, K09E4.2, T12A2.2, T22D1.4, T09A5.11, F57B10.10, ZK686.3, C08B11.8